Inositol phosphate metabolism in Clostridium botulinum (strain Hall / ATCC 3502 / NCTC 13319 / Type A)
Subsystem of Path2Models BMID000000140359, a genome-scale metabolic model of Clostridium botulinum (strain Hall / ATCC 3502 / NCTC 13319 / Type A). It holds 3 reactions and 4 genes.
The model assigns no subsystems; reactions are grouped by the KEGG pathway of their KEGG reaction, so a group may be only a fragment of its pathway. Arrows are two-way because the pipeline did not curate directions.

- glycerone phosphate ⇌ D-glyceraldehyde 3-phosphate in the intracellular. D-glyceraldehyde-3-phosphate aldose-ketose-isomerase (EC 5.3.1.1), encoded by CLC_0284 or MetaCyc_GIWX_260_MONOMER.
- H2O + a 1-phosphatidyl-1D-myo-inositol ⇌ 1,2-diacyl-sn-glycerol + 1D-myo-inositol 1-phosphate(2-) in the intracellular. 1-Phosphatidyl-D-myo-inositol inositolphosphohydrolase (EC 3.1.4.3, 4.6.1.13), encoded by CLC_2507.
- H2O + 1-phosphatidyl-1D-myo-inositol 3,4-bisphosphate ⇌ H(+) + 1D-myo-inositol 1,4,5-trisphosphate + 1,2-diacyl-sn-glycerol in the intracellular. 1-Phosphatidyl-1D-myo-inositol-4,5-bisphosphate inositoltrisphosphohydrolase (EC 3.1.4.11), encoded by MetaCyc_GIWX_2471_MONOMER.

Genes: CLC_0284, MetaCyc_GIWX_260_MONOMER, CLC_2507, MetaCyc_GIWX_2471_MONOMER